One subsystem of 72759.16 (emmamglass/PATHGENN), a genome-scale metabolic model of Staphylococcus aureus: 4 reactions and 8 genes.
The model file names no subsystems; reactions are grouped by the subsystem or pathway that their identifiers have in BiGG, VMH, KEGG or MetaCyc, so a group may be only a fragment of its pathway.
Identifiers like sau:SA0162 are KEGG genes, often of other species, which seem to stand in for this genome's matching genes.

1. Chloroacetaldehyde:NAD+ oxidoreductase, EC 1.2.1.-, 1.2.1.3
   2-Chloroethanal + H2O + NAD <=> Chloroacetic acid + NADH + 2 H+  (cytosol)
   Genes: sau:SA0162 or sau:SA1924 or sau:SA1736

2. cis-3-Chloro-2-propene-1-ol:NAD+ oxidoreductase, EC 1.1.1.1
   cis-3-Chloro-2-propene-1-ol + NAD <=> NADH + H+ + cis-3-Chloroallyl aldehyde  (cytosol)
   Genes: bals:HWV54_06770 or sau:SA0143 or sah:SaurJH1_0643 or reh:H16_B1699

3. rxn06890, EC 1.2.1.3
   cis-3-Chloroallyl aldehyde + H2O => cis-3-Chloroacrylic acid + 3 H+  (cytosol)
   Genes: sau:SA0162 or sau:SA1924 or sau:SA1736

4. Reduced Ferredoxin:Acetylene Oxidoreductase (Atp-Hydrolysing), EC 1.18.6.1
   Ethyne + H2O + ATP + H+ + Reducedferredoxin <=> Ethylene + ADP + Phosphate + Oxidizedferredoxin  (cytosol)
   Genes: mfs:MFS40622_1279

Genes: sau:SA0162, sau:SA1924, sau:SA1736, bals:HWV54_06770, sau:SA0143, sah:SaurJH1_0643, reh:H16_B1699, mfs:MFS40622_1279

Subsystem: Chloroalkane and chloroalkene degradation